Phenylalanine metabolism in an organism or community that the file does not name
Subsystem of iMF721 4 April 2014 (combogenomics/SyntheticMicrobialLoop), a genome-scale metabolic model of an organism or community that the file does not name. It holds 7 reactions and 10 genes.
The model file names no subsystems; reactions are grouped by the subsystem or pathway that their identifiers have in BiGG, VMH, KEGG or MetaCyc, so a group may be only a fragment of its pathway.

reaction | equation | compartment | EC | gene rule | PMID
(S)-3-hydroxyacyl-CoA:NAD+ oxidoreductase | NAD + (3S)-3-Hydroxyadipyl-CoA <-> NADH + H+ + 3-Oxoadipyl-CoA | cytosol | 1.1.1.35 | PSHAa0011 and PSHAa0967 and PSHAa0399 and PSHAa1458 | -
L-Phenylalanine:2-oxoglutarate aminotransferase | 2-Oxoglutarate + L-Phenylalanine <-> L-Glutamate + Phenylpyruvate | cytosol | 2.6.1.1, 2.6.1.9 | PSHAb0492 | -
Phenylpyruvate:oxygen oxidoreductase (hydroxylating,decarboxylating) | O2 + Phenylpyruvate -> CO2 + 2-Hydroxyphenylacetate | cytosol | 1.13.11.27 | PSHAa2168 | -
L-Phenylalanine,tetrahydrobiopterin:oxygen oxidoreductase | O2 + L-Phenylalanine + Tetrahydrobiopterin -> H2O + L-Tyrosine + Dihydrobiopterin | cytosol | 1.14.16.1 | PSHAa2043 | -
acetaldehyde:NAD+ oxidoreductase (CoA-acetylating) | NAD + CoA + Acetaldehyde <-> NADH + Acetyl-CoA + H+ | cytosol | 1.2.1.10 | PSHAa0574 | -
4-hydroxy-2-oxopentanoate pyruvate-lyase | Pyruvate + Acetaldehyde <-> 4-Hydroxy-2-oxovalerate | cytosol | 4.1.3.39 | PSHAa2143 | -
2-oxopent-4-enoate hydratase | H2O + Oxopent-4-enoate -> 4-Hydroxy-2-oxovalerate | cytosol | 4.2.1.80 | PSHAa2141 | -